Gut microbiome atlas model msp_1144c: Biotin metabolism
Organism: Bacteroidales bacterium M7 (metagenomic species pangenome msp_1144c)
5 reactions.
The model file names no subsystems; reactions are grouped by the subsystem or pathway that their identifiers have in BiGG, VMH, KEGG or MetaCyc, so a group may be only a fragment of its pathway.

reaction | equation | compartment | EC | gene rule | PMID
Biotin:CoA ligase (AMP-forming) | PPi + Biotinyl-5-AMP => ATP + H+ + BIOT | cytosol | 6.2.1.11, 6.3.4.9, 6.3.4.10, 6.3.4.11, 6.3.4.15 | - | -
7,8-Diaminononanoate:carbon-dioxide cyclo-ligase | ATP + CO2 + 7-8-Diaminononanoate => ADP + Phosphate + 3 H+ + Dethiobiotin | cytosol | 6.3.3.3 | - | -
6-Carboxyhexanoyl-CoA:L-alanine C-carboxyhexanoyltransferase | L-Alanine + H+ + Pimeloyl-CoA => CoA + CO2 + 8-Amino-7-oxononanoate | cytosol | 2.3.1.47 | - | -
S-Adenosyl-L-methionine:8-amino-7-oxononanoate aminotransferase | 7-8-Diaminononanoate + S-Adenosyl-4-methylthio-2-oxobutanoate => S-Adenosyl-L-methionine + 8-Amino-7-oxononanoate | cytosol | 2.6.1.62 | - | -
Biotinyl-5'-AMP:apo-[carboxylase] ligase (AMP-forming) | Biotinyl-5-AMP + Apo-[carboxylase] => AMP + Holo-[carboxylase] | cytosol | 6.3.4.9, 6.3.4.10, 6.3.4.11, 6.3.4.15 | - | -